One subsystem of Lactobacillus reuteri strain 103v (Tjmoutinho/Lactobacillus), a genome-scale metabolic model of Limosilactobacillus reuteri: 11 reactions and 14 genes.
The model file names no subsystems; reactions are grouped by the subsystem or pathway that their identifiers have in BiGG, VMH, KEGG or MetaCyc, so a group may be only a fragment of its pathway.

reaction | equation | compartment | EC | gene rule | PMID
Methylthioadenosine methylthioribohydrolase | H2O + 5-Methylthioadenosine <=> Adenine + 5-Methylthio-D-ribose | cytosol | 3.2.2.16, 3.2.2.9 | 1598_._344_._peg_._772 and 1598_._344_._peg_._772 | -
S-Adenosyl-L-homocysteine homocysteinylribohydrolase | H2O + S-Adenosyl-homocysteine <=> Adenine + S-Ribosylhomocysteine | cytosol | 3.2.2.9 | 1598_._344_._peg_._772 and 1598_._344_._peg_._772 | -
3-Mercaptolactate:NAD+ oxidoreductase | NAD + 3-Mercaptolactate <=> NADH + H+ + Mercaptopyruvate | cytosol | 1.1.1.27 | 1598_._344_._peg_._1114 or 1598_._344_._peg_._1473 or 1598_._344_._peg_._1925 or 1598_._344_._peg_._2090 or 1598_._344_._peg_._532 or 1598_._344_._peg_._618 | -
2-keto-4-methylthiobutyrate transamination | L-Glutamate + 4-methylthio 2-oxobutyrate <=> 2-Oxoglutarate + L-Methionine | cytosol | 2.6.1.5, 2.6.1.57 | 1598_._344_._peg_._923 | -
ATP:L-methionine S-adenosyltransferase | H2O + ATP + L-Methionine => Phosphate + PPi + S-Adenosyl-L-methionine + H+ | cytosol | 2.5.1.6 | 1598_._344_._peg_._588 | -
S-Adenosyl-L-methionine:L-homocysteine S-methyltransferase | S-Adenosyl-L-methionine + Homocysteine => S-Adenosyl-homocysteine + L-Methionine + H+ | cytosol | 2.1.1.10 | 1598_._344_._peg_._1575 | -
S-Adenosyl-L-homocysteine hydrolase | H2O + S-Adenosyl-homocysteine <=> Homocysteine + Adenosine | cytosol | 3.3.1.1 | 1598_._344_._peg_._559 | -
5-Methyltetrahydrofolate:L-homocysteine S-methyltransferase | L-Methionine + Tetrahydrofolate => Homocysteine + 5-Methyltetrahydrofolate | cytosol | 2.1.1.13 | - | -
Succinyl-CoA:L-homoserine O-succinyltransferase | Succinyl-CoA + L-Homoserine => CoA + O-Succinyl-L-homoserine | cytosol | 2.3.1.46 | 1598_._344_._peg_._2131 | -
O3-acetyl-L-serine:hydrogen-sulfide 2-amino-2-carboxyethyltransferase | H2S + O-Acetyl-L-serine => Acetate + L-Cysteine | cytosol | 2.5.1.47, 2.5.1.65 | 1598_._344_._peg_._2132 | -
L-Cysteine hydrogen-sulfide-lyase (deaminating; pyruvate-forming) | H2O + L-Cysteine => NH3 + Pyruvate + H+ + H2S | cytosol | 4.1.99.1, 4.4.1.1, 4.4.1.28 | 1598_._344_._peg_._645 | -

Subsystem: Cysteine and methionine metabolism